One subsystem of iCN718 strain model 470.1864, a genome-scale metabolic model of Acinetobacter baumannii strain 470.1864: 7 reactions and 8 genes.

- H2O + Selenocystathionine => H+ + Ammonium + Pyruvate + Selenohomocysteine in the cytosol. Selenocystathionine L-homocysteine-lyase (deaminating), cytosol (EC 4.4.1.8), encoded by ABAYE0405.
- H2O + Se-Adenosylselenohomocysteine <=> Adenosine + H+ + Selenohomocysteine in the cytosol. Se-Adenosylselenohomocysteine hydrolase (EC 3.3.1.1), encoded by ABAYE1142.
- H2O + Se-Adenosylselenohomocysteine => Adenosine + Selenohomocysteine in the cytosol. Se-Adenosylselenohomocysteine hydrolase (EC 3.3.1.1), no gene assigned.
- ATP C10H12N5O13P3 + H2O + Selenomethionine => Phosphate + Diphosphate + Se-Adenosylselenomethionine in the cytosol. Selenomethionine adenosyltransferase (EC 2.5.1.6), encoded by ABAYE2118.
- ATP C10H12N5O13P3 + H+ + Selenate <=> Adenylylselenate + Diphosphate in the cytosol. Selenate adenylyltransferase (EC 2.7.7.4), encoded by ABAYE2790 and ABAYE2791.
- O-Acetyl-L-serine + Selenide => Acetate + 2 H+ + Selenocysteine in the cytosol. O3-Acetyl-L-serine acetate-lyase (adding hydrogen sulfide), cytosol (EC 2.5.1.47), encoded by ABAYE3184 or ABAYE3696.
- NADPH + Selenocysteine <=> L-Alanine + NADP+ + Selenide in the cytosol. Selenocysteine lyase (nadph), encoded by ABAYE2250.

Subsystem: Selenoamino acid metabolism